Sphingolipid metabolism in Bifidobacterium longum subsp longum F8
Subsystem of AGORA2 Bifidobacterium longum subsp longum F8, a genome-scale metabolic model of Bifidobacterium longum subsp longum F8, version 2.01. It holds 7 reactions and 16 genes.

- N-Acetyl-D-galactosaminyl-1,4-beta-N-acetylneuraminyl-2,3-alpha-D- galactosyl-1,4-beta-D-glucosylceramide + H2O <=> N-acetylneuraminate + GA2 in the cytosol. N-Acetyl-D-galactosaminyl-(N-acetylneuraminyl)-D-galactosyl-D-glucosylceramide Hydrolase, encoded by BIL_RS09790 or WP_044580802.1 or BIL_RS09770 or BIL_RS03425 or WP_007057340.1.
- beta-D-Galactosyl-1,4-beta-D-glucosylceramide + N-acetylneuraminate <=> alpha-N-acetylneuraminosyl-(2->3)-beta-D-galactosyl-(1->4)-beta-D-glucosylceramide(1-) + H2O in the cytosol. (N-Acetylneuraminyl)-D-galactosyl-D-glucosylceramide hydrolase, encoded by BIL_RS09790 or BIL_RS09770 or WP_044580802.1 or WP_007057340.1 or BIL_RS03425.
- beta-D-Galactosyl-1,4-beta-D-glucosylceramide + H2O <=> D-Galactose + D-glucosyl-N-acylsphingosine in the cytosol. beta-D-Galactosyl-1,4-beta-D-glucosylceramide galactohydrolase, encoded by BIL_RS00965 or WP_010080952.1 or BIL_RS00970 or BIL_RS06925 or BIL_RS05930 or BIL_RS07430 or WP_010080953.1 or WP_008782890.1 or WP_015512346.1.
- Digalactosylceramide + H2O <=> D-Galactose + D-galactosyl-N-acylsphingosine in the cytosol. Digalactosylceramide galactohydrolase, encoded by WP_015511943.1.
- beta-D-Galactosyl-1,4-beta-D-glucosylceramide + H2O <=> beta D-Galactose + D-glucosyl-N-acylsphingosine in the cytosol. beta-D-Galactosyl-1,4-beta-D-glucosylceramide galactohydrolase, encoded by BIL_RS00965 or WP_010080952.1 or BIL_RS00970 or BIL_RS05930 or BIL_RS07430 or WP_010080953.1 or WP_008782890.1 or WP_015512346.1 or BIL_RS06925.
- H2O + sphingomyelin betaine => choline phosphate(1-) + N-acylsphingosine + H+ in the cytosol. Sphingomyelin Phosphodiesterase (EC 3.1.4.12), encoded by BIL_RS00650.
- N-acetylneuraminosyl-D-galactosyl-N-acetyl-D-galactosaminyl-(N-acetylneuraminosyl)-D-galactosyl-D-glucosylceramide dianion + H2O => N-acetylneuraminate + ganglioside GM1 in the cytosol. Sialidase, Cytosol (Neu2), encoded by BIL_RS03425 or WP_007057340.1 or BIL_RS09770 or WP_044580802.1 or BIL_RS09790.

Genes: BIL_RS09790, WP_044580802.1, BIL_RS09770, BIL_RS03425, WP_007057340.1, BIL_RS00965, WP_010080952.1, BIL_RS00970, BIL_RS06925, BIL_RS05930, BIL_RS07430, WP_010080953.1, WP_008782890.1, WP_015512346.1, WP_015511943.1, BIL_RS00650